A KEGG organism pathway
Organism: Faecalibacterium prausnitzii L2-6 (Prokaryotes > Bacteria > Clostridia > Faecalibacterium)
Genes are placed on KEGG's reference pathway by orthology. The organism may not use every step.

Reaction sequence 1 (genes listed for only part of it):
(1) Cob(II)yrinate a,c diamide => Adenosyl cobyrinate a,c diamide. 2 ATP + 2 Cob(II)yrinate a,c diamide + [Reduced NADPH---hemoprotein reductase] <=> 2 Triphosphate + 2 Adenosyl cobyrinate a,c diamide + [Oxidized NADPH---hemoprotein reductase] (R12184, EC 2.5.1.17). Catalysed by cob(I)alamin adenosyltransferase: FP2_02930.
(2) Adenosyl cobyrinate a,c diamide => Adenosyl cobyrinate hexaamide. Adenosyl cobyrinate a,c diamide + 4 L-Glutamine + 4 ATP + 4 H2O <=> Adenosyl cobyrinate hexaamide + 4 L-Glutamate + 4 Orthophosphate + 4 ADP (R05225, EC 6.3.5.10). Catalysed by adenosylcobyric acid synthase: FP2_02920.
(3) Adenosyl cobyrinate hexaamide => Adenosyl cobinamide. ATP + Adenosyl cobyrinate hexaamide + (R)-1-Aminopropan-2-ol <=> ADP + Orthophosphate + Adenosyl cobinamide (R07302, EC 6.3.1.10). Catalysed by adenosylcobinamide-phosphate synthase: FP2_02900.
(4) Adenosyl cobinamide => Adenosyl cobinamide phosphate. Adenosyl cobinamide + ATP <=> Adenosyl cobinamide phosphate + ADP (R05221, EC 2.7.1.156). Catalysed by adenosylcobinamide kinase / adenosylcobinamide-phosphate guanylyltransferase: FP2_02860, FP2_02880. Alternatively: Adenosyl cobinamide + GTP <=> Adenosyl cobinamide phosphate + GDP (R06558, EC 2.7.1.156). Catalysed by adenosylcobinamide kinase / adenosylcobinamide-phosphate guanylyltransferase: FP2_02860, FP2_02880.
* Alternative to steps 3-4: Adenosyl cobyrinate hexaamide => Adenosyl cobinamide phosphate. Adenosyl cobyrinate hexaamide + D-1-Aminopropan-2-ol O-phosphate + ATP <=> Adenosyl cobinamide phosphate + ADP + Orthophosphate (R06529, EC 6.3.1.10). Catalysed by adenosylcobinamide-phosphate synthase: FP2_02900.
(5) Adenosyl cobinamide phosphate => Adenosine-GDP-cobinamide. Adenosyl cobinamide phosphate + GTP <=> Adenosine-GDP-cobinamide + Diphosphate (R05222, EC 2.7.7.62). Catalysed by adenosylcobinamide kinase / adenosylcobinamide-phosphate guanylyltransferase: FP2_02860, FP2_02880.
(6) New starting compound: Dimethylbenzimidazole => N1-(5-Phospho-alpha-D-ribosyl)-5,6-dimethylbenzimidazole. Nicotinate D-ribonucleotide + Dimethylbenzimidazole <=> Nicotinate + N1-(5-Phospho-alpha-D-ribosyl)-5,6-dimethylbenzimidazole + H+ (R04148, EC 2.4.2.21). Catalysed by nicotinate-nucleotide--dimethylbenzimidazole phosphoribosyltransferase: FP2_02850.
(7) N1-(5-Phospho-alpha-D-ribosyl)-5,6-dimethylbenzimidazole => alpha-Ribazole. N1-(5-Phospho-alpha-D-ribosyl)-5,6-dimethylbenzimidazole + H2O <=> alpha-Ribazole + Orthophosphate (R04594, EC 3.1.3.73). Catalysed by alpha-ribazole phosphatase: FP2_02890, FP2_31970.
(8) Adenosine-GDP-cobinamide + alpha-Ribazole => Cobamide coenzyme. Reaction R05223. No gene is listed for this step.

Reaction sequence 2 (genes listed for only part of it):
(1) Uroporphyrinogen III => Precorrin 2. Reaction R03194. No gene is listed for this step.
(2) Precorrin 2 => Sirohydrochlorin. Reaction R03947. No gene is listed for this step.
(3) Sirohydrochlorin => Cobalt-sirohydrochlorin. Sirohydrochlorin + Cobalt ion <=> Cobalt-sirohydrochlorin + 2 H+ (R05807, EC 4.99.1.3). Catalysed by sirohydrochlorin cobaltochelatase: FP2_02730.
(4) Cobalt-sirohydrochlorin => Cobalt-factor III. Cobalt-sirohydrochlorin + S-Adenosyl-L-methionine <=> Cobalt-factor III + S-Adenosyl-L-homocysteine (R05808, EC 2.1.1.151). Catalysed by precorrin-2/cobalt-factor-2 C20-methyltransferase: FP2_02780.
(5) Cobalt-factor III => Cobalt-precorrin 4. S-Adenosyl-L-methionine + Cobalt-factor III + Reduced acceptor <=> S-Adenosyl-L-homocysteine + Cobalt-precorrin 4 + Acceptor (R11580, EC 2.1.1.272). Catalysed by precorrin-3B C17-methyltransferase / cobalt-factor III methyltransferase: FP2_02810.
(6) Cobalt-precorrin 4 => Cobalt-precorrin 5A. Cobalt-precorrin 4 + S-Adenosyl-L-methionine <=> Cobalt-precorrin 5A + S-Adenosyl-L-homocysteine (R05810, EC 2.1.1.271). Catalysed by precorrin-4/cobalt-precorrin-4 C11-methyltransferase: FP2_02790.
(7) Cobalt-precorrin 5A => Cobalt-precorrin 5B. Reaction R07772. No gene is listed for this step.
(8) Cobalt-precorrin 5B => Cobalt-precorrin 6. Cobalt-precorrin 5B + S-Adenosyl-L-methionine <=> Cobalt-precorrin 6 + S-Adenosyl-L-homocysteine (R07773, EC 2.1.1.195). Catalysed by cobalt-precorrin-5B (C1)-methyltransferase: FP2_02770.
(9) Cobalt-precorrin 6 => Cobalt-dihydro-precorrin 6. Cobalt-precorrin 6 + NADH + H+ <=> Cobalt-dihydro-precorrin 6 + NAD+ (R05812, EC 1.3.1.106). Catalysed by precorrin-6A/cobalt-precorrin-6A reductase: FP2_02820.
(10) Cobalt-dihydro-precorrin 6 => Cobalt-precorrin 7. Cobalt-dihydro-precorrin 6 + S-Adenosyl-L-methionine <=> Cobalt-precorrin 7 + S-Adenosyl-L-homocysteine + CO2 (R07774, EC 2.1.1.196). Catalysed by precorrin-6B C5,15-methyltransferase / cobalt-precorrin-6B C5,C15-methyltransferase: FP2_02830.
(11) Cobalt-precorrin 7 => Cobalt-precorrin 8. Cobalt-precorrin 7 + S-Adenosyl-L-methionine <=> Cobalt-precorrin 8 + S-Adenosyl-L-homocysteine (R07775, EC 2.1.1.289). Catalysed by precorrin-6B C5,15-methyltransferase / cobalt-precorrin-6B C5,C15-methyltransferase: FP2_02830.
(12) Cobalt-precorrin 8 => Cobyrinate. Reaction R05814. No gene is listed for this step.
(13) Cobyrinate => Cob(II)yrinate a,c diamide. Cobyrinate + 2 L-Glutamine + 2 ATP + 2 H2O <=> Cob(II)yrinate a,c diamide + 2 L-Glutamate + 2 ADP + 2 Orthophosphate (R05815, EC 6.3.5.11). Catalysed by cobyrinic acid a,c-diamide synthase: FP2_02840.

Reaction sequence 3 (genes listed for only part of it):
(1) Uroporphyrinogen III => Precorrin 2. Reaction R03194. No gene is listed for this step.
(2) Precorrin 2 => Precorrin 3A. S-Adenosyl-L-methionine + Precorrin 2 <=> S-Adenosyl-L-homocysteine + Precorrin 3A + H+ (R03948, EC 2.1.1.130). Catalysed by precorrin-2/cobalt-factor-2 C20-methyltransferase: FP2_02780.
(3) Precorrin 3A => Precorrin 3B. Reaction R05217. No gene is listed for this step.
(4) Precorrin 3B => Precorrin 4. S-Adenosyl-L-methionine + Precorrin 3B <=> S-Adenosyl-L-homocysteine + Precorrin 4 (R05180, EC 2.1.1.131). Catalysed by precorrin-3B C17-methyltransferase / cobalt-factor III methyltransferase: FP2_02810.
(5) Precorrin 4 => Precorrin 5. S-Adenosyl-L-methionine + Precorrin 4 <=> S-Adenosyl-L-homocysteine + Precorrin 5 (R05181, EC 2.1.1.133). Catalysed by precorrin-4/cobalt-precorrin-4 C11-methyltransferase: FP2_02790.
(6) Precorrin 5 => Precorrin 6X. Reaction R05219. No gene is listed for this step.
(7) Precorrin 6X => Precorrin 6Y. Precorrin 6Y + NADP+ <=> Precorrin 6X + NADPH + H+ (R05150, EC 1.3.1.54). Catalysed by precorrin-6A/cobalt-precorrin-6A reductase: FP2_02820.
(8) Precorrin 6Y => Precorrin 8X. 2 S-Adenosyl-L-methionine + Precorrin 6Y <=> 2 S-Adenosyl-L-homocysteine + Precorrin 8X + CO2 (R05149, EC 2.1.1.132). Catalysed by precorrin-6B C5,15-methyltransferase / cobalt-precorrin-6B C5,C15-methyltransferase: FP2_02830.
(9) Precorrin 8X => Hydrogenobyrinate. Reaction R05177. No gene is listed for this step.
(10) Hydrogenobyrinate => Hydrogenobyrinate a,c diamide. Hydrogenobyrinate + 2 L-Glutamine + 2 ATP + 2 H2O <=> Hydrogenobyrinate a,c diamide + 2 Orthophosphate + 2 L-Glutamate + 2 ADP (R05224, EC 6.3.5.9). Catalysed by cobyrinic acid a,c-diamide synthase: FP2_02840.
(11) Hydrogenobyrinate a,c diamide => Cob(II)yrinate a,c diamide. Reaction R05227. No gene is listed for this step.

Further reactions:
* Cob(I)yrinate a,c diamide => Adenosyl cobyrinate a,c diamide. Cob(I)yrinate a,c diamide + ATP <=> Adenosyl cobyrinate a,c diamide + Triphosphate (R05220, EC 2.5.1.17). Catalysed by cob(I)alamin adenosyltransferase: FP2_02930.
* Bilirubin beta-diglucuronide => D-Urobilinogen. Bilirubin beta-diglucuronide + 2 H2O + 3 Reduced acceptor <=> D-Urobilinogen + 2 D-Glucuronate + 3 Acceptor (R04979, EC 3.2.1.31). Catalysed by beta-glucuronidase: FP2_29940.
* Cob(I)alamin => Cobamide coenzyme. ATP + Cob(I)alamin <=> Triphosphate + Cobamide coenzyme (R01492, EC 2.5.1.17). Catalysed by cob(I)alamin adenosyltransferase: FP2_02930.
* L-Threonine O-3-phosphate => D-1-Aminopropan-2-ol O-phosphate. L-Threonine O-3-phosphate <=> D-1-Aminopropan-2-ol O-phosphate + CO2 (R06530, EC 4.1.1.81). Catalysed by threonine-phosphate decarboxylase: FP2_02910.
* Cobinamide => Adenosyl cobinamide. ATP + Cobinamide <=> Triphosphate + Adenosyl cobinamide (R07268, EC 2.5.1.17). Catalysed by cob(I)alamin adenosyltransferase: FP2_02930.

Name of this pathway: Porphyrin metabolism - Faecalibacterium prausnitzii L2-6
KEGG pathway fpr00860
Class: Metabolism > Metabolism of cofactors and vitamins
